One subsystem of AGORA2 Acinetobacter lwoffii NIPH 478, a genome-scale metabolic model of Acinetobacter lwoffii NIPH 478, version 2.01: 21 reactions and 10 genes.

- 2-Demethylmenaquinone 8 + S-Adenosyl-L-methionine <-> S-Adenosyl-L-homocysteine + H+ + Menaquinone 8 in the cytosol. S-adenosylmethione:2-demthylmenaquinone methyltransferase (menaquinone 8), encoded by 1217668.3.2258.peg. MetaNetX MNXR68360.
- S-Adenosyl-L-methionine + 2-Octaprenyl-3-methyl-5-hydroxy-6-methoxy-1,4-benzoquinone <-> S-Adenosyl-L-homocysteine + Ubiquinone-8 in the cytosol. 3-demethylubiquinone-9 3-o-methyltransferase (EC 2.1.1.64), encoded by 1217668.3.2464_11.peg or 1217668.3.2464_11.peg. MetaNetX MNXR85363.
- chorismate -> 4-hydroxybenzoate + Pyruvate in the cytosol. Chorismate pyruvate lyase (EC 4.1.3.40), encoded by 1217668.3.1573_1.peg. MetaNetX MNXR1161.
- 4-hydroxybenzoate + all-trans-Octaprenyl diphosphate -> 3-Octaprenyl-4-hydroxybenzoate + Diphosphate in the cytosol. Hydroxybenzoate octaprenyltransferase (EC 2.5.1.39), encoded by 1217668.3.1572_4.peg. MetaNetX MNXR55621.
- 3-Octaprenyl-4-hydroxybenzoate + H+ -> 2-Octaprenylphenol + CO2 in the cytosol. Octaprenyl-hydroxybenzoate decarboxylase (EC 4.1.1.-), encoded by 1217668.3.2255_7.peg. MetaNetX MNXR3978.
- 2-Octaprenylphenol + H+ + NADPH + O2 -> 2-Octaprenyl-6-hydroxyphenol + H2O + NADP+ in the cytosol. R04987 (EC 1.14.13.-), encoded by 1217668.3.1630.peg. MetaNetX MNXR15867.
- 2-Octaprenyl-6-hydroxyphenol + S-Adenosyl-L-methionine -> 2-Octaprenyl-6-methoxyphenol + S-Adenosyl-L-homocysteine + H+ in the cytosol. 2-octaprenyl-6-hydroxyphenol methylase (EC 2.1.1.222, 2.1.1.64), encoded by 1217668.3.2464_11.peg or 1217668.3.2464_11.peg. MetaNetX MNXR3953.
- 2-Octaprenyl-6-methoxyphenol + O2 -> 2-Octaprenyl-6-methoxy-1,4-benzoquinone + H2O in the cytosol. 2-octaprenyl-6-methoxyphenol hydroxylase (EC 1.14.13.-), encoded by 1217668.3.1631.peg. MetaNetX MNXR80794.
- 2-Octaprenyl-6-methoxyphenol + 2 ATP + 3 H2O + NAD+ -> 2-Octaprenyl-6-methoxy-1,4-benzoquinol + 2 ADP + 3 H+ + NADH + 2 phosphate in the cytosol. 2-octaprenyl-6-methoxyphenol hydroxylase (anaerobic) (EC 1.14.13.-), no gene assigned.
- 2-Octaprenyl-6-methoxy-1,4-benzoquinol + S-Adenosyl-L-methionine -> 2-Octaprenyl-3-methyl-6-methoxy- 1,4-benzoquinol + S-Adenosyl-L-homocysteine + H+ in the cytosol. 2-Octaprenyl-6-methoxy-benzoquinol methylase (EC 2.1.1.201), no gene assigned. MetaNetX MNXR69584.
- 2-Octaprenyl-3-methyl-6-methoxy- 1,4-benzoquinol + 2 ATP + 3 H2O + NAD+ -> 2-Octaprenyl-3-methyl-5-hydroxy-6-methoxy-1,4-benzoquinol + 2 ADP + 3 H+ + NADH + 2 phosphate in the cytosol. 2-Octaprenyl-3-methyl-6-methoxy-1,4-benzoquinol hydroxylase (anaerobic) (EC 1.14.13.-), no gene assigned. MetaNetX MNXR69587.
- 2-Octaprenyl-3-methyl-5-hydroxy-6-methoxy-1,4-benzoquinol + S-Adenosyl-L-methionine -> S-Adenosyl-L-homocysteine + H+ + Ubiquinol-8 in the cytosol. 3-Dimethylubiquinonol 3-methyltransferase (EC 2.1.1.64), no gene assigned. MetaNetX MNXR1632.
- 2-Octaprenylphenol + 2 ATP + 3 H2O + NAD+ -> 2-Octaprenyl-6-hydroxyphenol + 2 ADP + 3 H+ + NADH + 2 phosphate in the cytosol. 2-Octaprenylphenol hydroxylase (anaerobic), no gene assigned. MetaNetX MNXR3981.
- 2-Oxoglutarate + H+ + Isochorismate <-> 2-Succinyl-6-hydroxy-2,4-cyclohexadiene-1-carboxylate + CO2 + Pyruvate in the cytosol. 2 succinyl 6 hydroxy 2 4 cyclohexadiene 1 carboxylate synthase (EC 4.2.99.20, 2.2.1.9), no gene assigned. MetaNetX MNXR27537.
- 2-Succinyl-6-hydroxy-2,4-cyclohexadiene-1-carboxylate -> H2O + o-Succinylbenzoate in the cytosol. O-succinylbenzoate-CoA synthase (EC 4.2.1.-), no gene assigned. MetaNetX MNXR4945.
- ATP + CoA + o-Succinylbenzoate -> AMP + Diphosphate + O-Succinylbenzoyl-CoA in the cytosol. o-succinylbenzoate-CoA ligase (EC 6.2.1.26), no gene assigned. MetaNetX MNXR4944.
- H+ + O-Succinylbenzoyl-CoA -> 1,4-Dihydroxy-2-naphthoyl-CoA + H2O in the cytosol. 1,4-dihydroxy-2-naphthoyl-CoA synthase, encoded by WP_005107319.1 or F923_RS07320.
- O-Succinylbenzoyl-CoA -> CoA + 1,4-Dihydroxy-2-naphthoate in the cytosol. naphthoate synthase (EC 4.1.3.36), encoded by 1217668.3.1082.peg. MetaNetX MNXR3857.
- 1,4-Dihydroxy-2-naphthoate + H+ + all-trans-Octaprenyl diphosphate -> 2-Demethylmenaquinol 8 + CO2 + Diphosphate in the cytosol. 1,4-dihydroxy-2-naphthoate octaprenyltransferase (EC 2.5.1.74), no gene assigned. MetaNetX MNXR55224.
- 2-Demethylmenaquinol 8 + S-Adenosyl-L-methionine -> S-Adenosyl-L-homocysteine + H+ + Menaquinol 8 in the cytosol. S-adenosylmethione:2-demthylmenaquinole methyltransferase (menaquinone 8) (EC 2.1.1.163), no gene assigned. MetaNetX MNXR710.
- chorismate <-> Isochorismate in the cytosol. isochorismate synthase (EC 5.4.99.6), no gene assigned. MetaNetX MNXR3070.

Genes: 1217668.3.1631.peg, 1217668.3.2258.peg, 1217668.3.1573_1.peg, WP_005107319.1, F923_RS07320, 1217668.3.2464_11.peg, 1217668.3.1572_4.peg, 1217668.3.1630.peg, 1217668.3.1082.peg, 1217668.3.2255_7.peg

Subsystem: Ubiquinone and other terpenoid-quinone biosynthesis